# Carbon fixation pathways in prokaryotes - Pedobacter sp. WC2423
KEGG pathway pedo00720
Organism: Pedobacter sp. WC2423 (Prokaryotes > Bacteria > Bacteroidota > Pedobacter)
Derived from the reference map by orthology, which does not show that the pathway is active here.
Only part of this genome's gene assignments is listed here.
Class: Metabolism > Energy metabolism

[Reactions]
* Acetyl-CoA => Malonyl-CoA. ATP + Acetyl-CoA + HCO3- <=> ADP + Orthophosphate + Malonyl-CoA (R00742, EC 6.4.1.2). Catalysed by acetyl-CoA carboxylase, biotin carboxylase subunit: accC (AB3G38_12260), accC (AB3G38_14795); acetyl-CoA carboxylase biotin carboxyl carrier protein: accB (AB3G38_14790).
* (S)-Methylmalonyl-CoA => (R)-Methylmalonyl-CoA. (R)-Methylmalonyl-CoA <=> (S)-Methylmalonyl-CoA (R02765, EC 5.1.99.1). Catalysed by methylmalonyl-CoA/ethylmalonyl-CoA epimerase: mce (AB3G38_24430).
* (R)-Methylmalonyl-CoA <=> Succinyl-CoA (R00833, EC 5.4.99.2). Catalysed by methylmalonyl-CoA mutase, C-terminal domain: AB3G38_16535.
* Succinate <=> Fumarate. Quinone + Succinate <=> Hydroquinone + Fumarate (R02164, EC 1.3.5.1). Catalysed by succinate dehydrogenase iron-sulfur subunit: AB3G38_13015.
* Fumarate <=> (S)-Malate. (S)-Malate <=> Fumarate + H2O (R01082, EC 4.2.1.2). Catalysed by fumarate hydratase, class II: fumC (AB3G38_17730).
* Phosphoenolpyruvate => Oxaloacetate. Orthophosphate + Oxaloacetate <=> H2O + Phosphoenolpyruvate + CO2 (R00345, EC 4.1.1.31). Catalysed by phosphoenolpyruvate carboxylase: AB3G38_16650.
* Oxaloacetate => (S)-Malate. (S)-Malate + NAD+ <=> Oxaloacetate + NADH + H+ (R00342, EC 1.1.1.37). Catalysed by malate dehydrogenase: mdh (AB3G38_20650).
* Succinate => Succinyl-CoA. ATP + Succinate + CoA <=> ADP + Orthophosphate + Succinyl-CoA (R00405, EC 6.2.1.5). Catalysed by succinyl-CoA synthetase alpha subunit: sucD (AB3G38_19840); succinyl-CoA synthetase beta subunit: sucC (AB3G38_10870).
* 5,10-Methylenetetrahydrofolate => 5-Methyltetrahydrofolate. 5-Methyltetrahydrofolate + NAD+ <=> 5,10-Methylenetetrahydrofolate + NADH + H+ (R07168, EC 1.5.1.54). Catalysed by methylenetetrahydrofolate reductase (NADH): metF (AB3G38_14690).
* Acetate => Acetyl-CoA. ATP + Acetate + CoA <=> AMP + Diphosphate + Acetyl-CoA (R00235, EC 6.2.1.1). Catalysed by acetyl-CoA synthetase: acs (AB3G38_13400).
